De Novo Triacylglycerol Biosynthesis TG(a-21:0/a-13:0/i-21:0) (SMP0038267, PW039171)

Organism: Homo sapiens
Category: Metabolic

Description:
A triglyceride (TG, triacylglycerol, TAG, or triacylglyceride) is an ester derived from glycerol and three fatty acids. Triglycerides are the main constituents of body fat in humans and other animals, as well as vegetable fat. They are also present in the blood to enable the bidirectional transference of adipose fat and blood glucose from the liver, and are a major component of human skin oils. (Wikipedia) De novo biosynthesis of triglycerides is also known as the phosphatidic acid pathway, and it is mainly associated with the liver and adipose tissue. All membrane-localized enzymes are coloured dark green in the image. First, dihydroxyacetone phosphate (or glycerone phosphate) from glycolysis is used by the cytosolic enzyme glycerol-3-phosphate dehydrogenase [NAD(+)] to synthesize sn-glycerol 3-phosphate. Second, the mitochondrial outer membrane enzyme glycerol-3-phosphate acyltransferase esterifies an acyl-group to the sn-1 position of sn-glycerol 3-phosphate to form 1-acyl-sn-glycerol 3-phosphate (lysophosphatidic acid or LPA). The next three steps are localized to the endoplasmic reticulum membrane. The enzyme 1-acyl-sn-glycerol-3-phosphate acyltransferase converts LPA into phosphatidic acid (1,2-diacyl-sn-glycerol 3-phosphate) by esterifying an acyl-group to the sn-2 position of the glycerol backbone. Next, magnesium-dependent phosphatidate phosphatase catalyzes the conversion of phosphatidic acid into diacylglycerol. Last, the enzyme diacylglycerol O-acyltransferase synthesizes triacylglycerol from diacylglycerol and a fatty acyl-CoA.

Proteins:
Glycerol-3-phosphate acyltransferase 1, mitochondrial (GPAM, Q9HCL2); Glycerol-3-phosphate dehydrogenase [NAD(+)], cytoplasmic (GPD1, P21695); 1-acyl-sn-glycerol-3-phosphate acyltransferase alpha (AGPAT1, Q99943); Diacylglycerol O-acyltransferase 1 (DGAT1, O75907); Phosphatidate phosphatase LPIN1 (LPIN1, Q14693)

Metabolites:
Anteisoheneicosanoyl-CoA; Anteisotridecanoyl-CoA; Coenzyme A; DG(a-21:0/a-13:0/0:0); Dihydroxyacetone phosphate; Glycerol 3-phosphate; Hydrogen Ion; Isoheneicosanoyl-CoA; LPA(a-21:0/0:0); NAD; NADH; PA(a-21:0/a-13:0); Phosphate; TG(a-21:0/a-13:0/i-21:0); Water

Reactions:
1. NADH + Dihydroxyacetone phosphate + Hydrogen Ion => NAD + Glycerol 3-phosphate; enzyme: Glycerol-3-phosphate dehydrogenase [NAD(+)], cytoplasmic (GPD1)
2. Anteisoheneicosanoyl-CoA + Glycerol 3-phosphate => Coenzyme A + LPA(a-21:0/0:0); enzyme: Glycerol-3-phosphate acyltransferase 1, mitochondrial (GPAM)
3. Anteisotridecanoyl-CoA + LPA(a-21:0/0:0) => Coenzyme A + PA(a-21:0/a-13:0); enzyme: 1-acyl-sn-glycerol-3-phosphate acyltransferase alpha (AGPAT1)
4. PA(a-21:0/a-13:0) + Water => DG(a-21:0/a-13:0/0:0) + Phosphate; enzyme: Phosphatidate phosphatase LPIN1 (LPIN1)
5. DG(a-21:0/a-13:0/0:0) + Isoheneicosanoyl-CoA => Coenzyme A + TG(a-21:0/a-13:0/i-21:0); enzyme: Diacylglycerol O-acyltransferase 1 (DGAT1)

Linked pathways:
Glycolysis via Dihydroxyacetone phosphate

References:
PMID 18238778, PMID 21873652, PMID 16214399, PMID 8944226, PMID 24549054, PMID 7772607, PMID 14702039, PMID 17974005